Pseudomonas aeruginosa UCBPP-PA14 (sidrho/Capstone-modeling): Urea cycle and metabolism of amino groups
Organism: Pseudomonas aeruginosa UCBPP-PA14
7 reactions and 11 genes.

reaction | equation | compartment | EC | gene rule | PMID
rxn02465: N-acetyl-g-glutamyl-phosphate reductase | NADP + Phosphate + 2-Acetamido-5-oxopentanoate → NADPH + n-acetylglutamyl-phosphate | default | 1.2.1.38 | argC [PA14_08480] | -
rxn00405: Arginine decarboxylase | L-Arginine + H+ → CO2 + Agmatine | default | 4.1.1.19 | speA [PA14_63990] or speC [PA14_58630] or adi [PA14_41020] | -
rxn00101: urease | H2O + 2 H+ + Urea → CO2 + 2 NH3 | default | 3.5.1.5 | ureC [PA14_64390] or (ureA [PA14_64350] and ureB [PA14_64370]) | -
rxn00179: Glutamate 5-kinase | ATP + L-Glutamate + H+ ⇌ ADP + L-Glutamyl 5-phosphate | default | 2.7.2.11 | proB [PA14_60420] | -
rxn02373: Glutamate-5-semialdehyde dehydrogenase | NADPH + L-Glutamyl 5-phosphate → NADP + Phosphate + L-Glutamate5-semialdehyde | default | 1.2.1.41 | proA [PA14_12010] | -
rxn00192: N-acetylglutamate synthase | Acetyl-CoA + L-Glutamate → CoA + H+ + N-Acetyl-L-glutamate | default | 2.3.1.1 | argA [PA14_68740] | -
rxn00469: acetylornithine deacetylase | H2O + N-Acetylornithine ⇌ Acetate + Ornithine | default | 3.5.1.14, 3.5.1.16 | argE [PA14_68770] | -